Propanoate metabolism in an organism or community that the file does not name
Subsystem of S93_minglc_871_04-11-2021 (andreas-wagner-uzh/community-assembly-2022), a genome-scale metabolic model of an organism or community that the file does not name. It holds 3 reactions.
The model file names no subsystems; reactions are grouped by the subsystem or pathway that their identifiers have in BiGG, VMH, KEGG or MetaCyc, so a group may be only a fragment of its pathway.

- Pyruvate + Malonyl-CoA ⇌ Acetyl-CoA + Oxaloacetate in the cytosol. Malonyl-CoA:pyruvate carboxyltransferase, no gene assigned.
- H2O + 1-Aminocyclopropane-1-carboxylate ⇌ NH3 + 2-Oxobutyrate in the cytosol. 1-Aminocyclopropane-1-carboxylate endolyase (deaminating), no gene assigned.
- NAD + 1,2-Propanediol ⇌ NADH + H+ + lald-L in the cytosol. Propane-1,2-diol:NAD+ oxidoreductase, no gene assigned.